1262913.0 (lanl/friendlyNets): biotin biosynthesis I
Organism: Parabacteroides sp. CAG:409
8 reactions and 7 genes.
The model file names no subsystems; reactions are grouped by the subsystem or pathway that their identifiers have in BiGG, VMH, KEGG or MetaCyc, so a group may be only a fragment of its pathway.

- Malonyl-acp-methyl-ester + Malonyl-acyl-carrierprotein- <=> CO2 + ACP + 3-Ketoglutaryl-ACP-methyl-ester in the cytosol. 3-oxo-glutaryl-[acp] methyl ester synthase, encoded by CDE60513.1.
- 3-Ketoglutaryl-ACP-methyl-ester + NADPH + H+ <=> 3-Hydroxyglutaryl-ACP-methyl-ester + NADP in the cytosol. 3-oxo-glutaryl-[acp] methyl ester reductase (EC 1.1.1.100), encoded by CDE60011.1 or CDE61069.1.
- 3-Hydroxyglutaryl-ACP-methyl-ester => H2O + Enoylglutaryl-ACP-methyl-esters in the cytosol. RXN-11477 (EC 4.2.1.59), encoded by CDE58592.1.
- Enoylglutaryl-ACP-methyl-esters + NADPH + H+ <=> Glutaryl-ACP-methyl-esters + NADP in the cytosol. RXN-11478 (EC 1.3.1.10), encoded by CDE60802.1.
- 3-Ketopimeloyl-ACP-methyl-esters + NADPH + H+ <=> NADP + 3-hydroxypimeloyl-ACP-methyl-esters in the cytosol. 3-oxo-pimeloyl-[acp] methyl ester reductase (EC 1.1.1.100), encoded by CDE64659.1 or CDE60011.1 or CDE61069.1.
- 3-hydroxypimeloyl-ACP-methyl-esters => H2O + Enoylpimeloyl-ACP-methyl-esters in the cytosol. RXN-11481 (EC 4.2.1.59), encoded by CDE58592.1.
- Enoylpimeloyl-ACP-methyl-esters + NADPH + H+ <=> O-[S-(6-methoxycarbonylhexanoyl)pantetheine-4'-phosphoryl]-L-serine(1-) residue + NADP in the cytosol. RXN-11482 (EC 1.3.1.10), encoded by CDE60802.1.
- 2 S-Adenosyl-L-methionine + L-Cysteine + Dethiobiotin => L-Alanine + 2 L-Methionine + BIOT + 2 5'-Deoxyadenosine in the cytosol. biotin synthase (EC 2.8.1.6), encoded by CDE59222.1.